xanthine and xanthosine salvage in an organism or community that the file does not name
Subsystem of SRR22360833_bin.13 (ParkinsonLab/Chicken_microbiome), a genome-scale metabolic model of an organism or community that the file does not name. It holds 13 reactions and 2 genes.

1. Adenosine:phosphate alpha-D-ribosyltransferase (rxn01138_c0), EC 2.4.2.1
   Phosphate + Adenosine ⇌ Adenine + Ribose 1-phosphate  (cytosol)
   Genes: k141_193792_6334_5552
   KEGG R01561; MetaNetX MNXR103343

2. Deoxyadenosine:orthophosphate ribosyltransferase (rxn01859_c0), EC 2.4.2.1
   Phosphate + Deoxyadenosine ⇌ Adenine + deoxyribose-1-phosphate  (cytosol)
   Genes: k141_193792_6334_5552
   KEGG R02557; MetaNetX MNXR103344

3. Deoxyguanosine:orthophosphate ribosyltransferase (rxn01446_c0), EC 2.4.2.1
   Phosphate + Deoxyguanosine ⇌ Guanine + deoxyribose-1-phosphate  (cytosol)
   Genes: k141_193792_6334_5552
   KEGG R01969; MetaNetX MNXR103346

4. GMP:diphosphate 5-phospho-alpha-D-ribosyltransferase (rxn00915_c0), EC 2.4.2.8
   PRPP + Guanine → H+ + PPi + GMP  (cytosol)
   Genes: k141_42303_1240_710
   KEGG R01229; MetaNetX MNXR100409

5. guanosine:phosphate alpha-D-ribosyltransferase (rxn01548_c0), EC 2.4.2.1
   Phosphate + Guanosine ⇌ Ribose 1-phosphate + Guanine  (cytosol)
   Genes: k141_193792_6334_5552
   KEGG R02147; MetaNetX MNXR103345

6. inosine:phosphate alpha-D-ribosyltransferase (rxn01358_c0), EC 2.4.2.1
   Phosphate + Inosine ⇌ Ribose 1-phosphate + HYXN  (cytosol)
   Genes: k141_193792_6334_5552
   KEGG R01863; MetaNetX MNXR103347

7. Deoxyinosine:orthophosphate ribosyltransferase (rxn01985_c0), EC 2.4.2.1
   Phosphate + Deoxyinosine ⇌ HYXN + deoxyribose-1-phosphate  (cytosol)
   Genes: k141_193792_6334_5552
   KEGG R02748; MetaNetX MNXR103348

8. deoxyuridine:orthophosphate 2-deoxy-D-ribosyltransferase (rxn01799_c0), EC 2.4.2.1
   Phosphate + Deoxyuridine ⇌ Uracil + deoxyribose-1-phosphate  (cytosol)
   Genes: k141_193792_6334_5552
   KEGG R02484; MetaNetX MNXR97818

9. purine-nucleoside:phosphate ribosyltransferase (rxn01684_c0), EC 2.4.2.1
   Phosphate + Nebularine ⇌ Ribose 1-phosphate + Purine  (cytosol)
   Genes: k141_193792_6334_5552
   KEGG R08368; MetaNetX MNXR103350

10. N-Ribosylnicotinamide:orthophosphate ribosyltransferase (rxn01646_c0), EC 2.4.2.1
   Phosphate + N-Ribosylnicotinamide → H+ + Ribose 1-phosphate + Nicotinamide  (cytosol)
   Genes: k141_193792_6334_5552
   KEGG R02294; MetaNetX MNXR103048

11. Nicotinate D-ribonucleoside:orthophosphate ribosyltransferase (rxn01647_c0), EC 2.4.2.1
   Phosphate + Nicotinate D-ribonucleoside → H+ + Ribose 1-phosphate + Niacin  (cytosol)
   Genes: k141_193792_6334_5552
   KEGG R02295; MetaNetX MNXR102011

12. Xanthosine:orthophosphate ribosyltransferase (rxn01649_c0), EC 2.4.2.1
   Phosphate + Xanthosine → Ribose 1-phosphate + XAN  (cytosol)
   Genes: k141_193792_6334_5552
   KEGG R02297; MetaNetX MNXR103349

13. XMP:pyrophosphate phosphoribosyltransferase (rxn01544_c0), EC 2.4.2.8
   PRPP + XAN → H+ + PPi + XMP  (cytosol)
   Genes: k141_42303_1240_710
   KEGG R02142; MetaNetX MNXR105243

Genes: k141_42303_1240_710, k141_193792_6334_5552